AGORA2 Porphyromonadaceae nov ERR2221374: Arginine and proline metabolism
Organism: Porphyromonadaceae nov ERR2221374
15 reactions and 22 genes.
Reactions are grouped by the subsystem they have in other AGORA2 strains.

1. 5-deoxyadenosine nuclosidase (5DOAN)
   5-Deoxyadenosine + Water -> 5-deoxyribose + Adenine  (cytoplasm)

2. acetylglutamate kinase (ACGK), EC 2.7.2.8
   N-acetyl-L-glutamate(2-) + ATP -> N-acetyl-L-gamma-glutamyl phosphate(3-) + ADP  (cytoplasm)
   Genes: ERR2221374.contigs.RAST.CDS.3762
   MetaNetX MNXR382

3. acetylornithine transaminase (ACOTA), EC 2.6.1.11
   N(2)-acetyl-L-ornithine + 2-Oxoglutarate <-> 2-acetamido-5-oxopentanoate + L-glutamate  (cytoplasm)
   Genes: ERR2221374.contigs.RAST.CDS.3763
   MetaNetX MNXR30610

4. Arginine deiminase (ARGDA), EC 3.5.3.6
   L-arginine + Water -> L-citrulline + Ammonium  (cytoplasm)
   Genes: ERR2221374.contigs.RAST.CDS.639
   MetaNetX MNXR81722

5. arginine decarboxylase (ARGDC), EC 4.1.1.19
   L-arginine + proton -> agmatinium(2+) + Carbon dioxide  (cytoplasm)
   Genes: ERR2221374.contigs.RAST.CDS.1602
   MetaNetX MNXR778

6. agmatinase (AGMT), EC 3.5.3.11
   agmatinium(2+) + Water -> Putrescine + Urea  (cytoplasm)
   Genes: ERR2221374.contigs.RAST.CDS.1608
   MetaNetX MNXR558

7. urease (UREA), EC 3.5.1.5
   Water + 2 proton + Urea -> Carbon dioxide + 2 Ammonium  (cytoplasm)
   Genes: (ERR2221374.contigs.RAST.CDS.506 and ERR2221374.contigs.RAST.CDS.508 and ERR2221374.contigs.RAST.CDS.507) or (ERR2221374.contigs.RAST.CDS.510 and ERR2221374.contigs.RAST.CDS.512 and ERR2221374.contigs.RAST.CDS.511 and ERR2221374.contigs.RAST.CDS.509)
   MetaNetX MNXR84402

8. Carbamate kinase (CBMKr), EC 2.7.2.2
   ATP + Carbon dioxide + Ammonium <-> ADP + Carbamoyl phosphate + 2 proton  (cytoplasm)
   Genes: ERR2221374.contigs.RAST.CDS.683
   MetaNetX MNXR81878

9. L-Erythro-4-Hydroxyglutamate:2-Oxoglutarate Aminotransferase (EHGLAT), EC 2.6.1.1
   2-Oxoglutarate + erythro-4-hydroxy-L-glutamate(1-) -> 4-hydroxy-2-oxoglutarate(2-) + L-glutamate  (cytoplasm)
   Genes: ERR2221374.contigs.RAST.CDS.1085 or ERR2221374.contigs.RAST.CDS.1998 or ERR2221374.contigs.RAST.CDS.1679 or ERR2221374.contigs.RAST.CDS.1665
   MetaNetX MNXR33771

10. methylthioadenosine nucleosidase (MTAN), EC 3.2.2.16
   5-Methylthioadenosine + Water -> 5-Methylthio-D-ribose + Adenine  (cytoplasm)
   Genes: ERR2221374.contigs.RAST.CDS.2678 and ERR2221374.contigs.RAST.CDS.2678
   MetaNetX MNXR3638

11. 5-Methylthioribose-1-Phosphate Isomerase (MTRI), EC 5.3.1.23
   5-Methylthio-5-deoxy-D-ribose 1-phosphate <-> 5-Methylthio-5-deoxy-D-ribulose 1-phosphate  (cytoplasm)
   Genes: ERR2221374.contigs.RAST.CDS.968
   Rhea 19992; KEGG R04420; MetaNetX MNXR101759

12. ornithine cyclodeaminase (ORNCD), EC 4.3.1.12
   Ornithine -> Ammonium + L-proline  (cytoplasm)
   Genes: ERR2221374.contigs.RAST.CDS.3676
   MetaNetX MNXR83536

13. L-ProlineNADP+ 5-oxidoreductase (P5CRyr), EC 1.5.1.2
   Nicotinamide adenine dinucleotide phosphate + L-proline <-> 1-Pyrroline-5-carboxylate + 2 proton + Nicotinamide adenine dinucleotide phosphate - reduced  (cytoplasm)
   Genes: ERR2221374.contigs.RAST.CDS.1415
   MetaNetX MNXR7299

14. L-ProlineNAD+ 5-Oxidoreductase (PRO1x), EC 1.5.1.2, 1.5.99.8
   Nicotinamide adenine dinucleotide + L-proline -> 1-Pyrroline-5-carboxylate + 2 proton + Nicotinamide adenine dinucleotide - reduced  (cytoplasm)
   Genes: ERR2221374.contigs.RAST.CDS.1415
   Rhea 14108; KEGG R01248; MetaNetX MNXR102303

15. ornithine transaminase (ORNTA), EC 2.6.1.13
   2-Oxoglutarate + Ornithine -> L-Glutamate 5-semialdehyde + L-glutamate  (cytoplasm)
   Genes: ERR2221374.contigs.RAST.CDS.1782
   MetaNetX MNXR32050